Reactions with no subsystem in an organism or community that the file does not name (part 31 of 106)
Subsystem of modelKMX_SOD (edkerk/pcSecYeastSpecies), a genome-scale metabolic model of an organism or community that the file does not name. It holds 17127 reactions and 738 genes.

6601. KLMA 50506 OG M1 M8 GLNG Golgi N linked glycosylation II sec MPOLI complex
   5 GDP-alpha-D-mannose[Golgi] + KLMA 50506 OG M1 M8 GNG G1[Golgi] -> 5 GDP[Golgi] + KLMA 50506 OG M1 M8 GNG G2[Golgi]  (Golgi)

6602. KLMA 50506 OG M1 M8 GLNG Golgi N linked glycosylation III sec MPoLII complex
   39 GDP-alpha-D-mannose[Golgi] + KLMA 50506 OG M1 M8 GNG G2[Golgi] -> 39 GDP[Golgi] + KLMA 50506 OG M1 M8 GNG G3[Golgi]  (Golgi)

6603. KLMA 50506 OG M1 M8 GLNG Golgi N linked glycosylation II sec Mnn1p Mnn2p Mnn5p complex
   5 GDP-alpha-D-mannose[Golgi] + KLMA 50506 OG M1 M8 GNG G3[Golgi] -> 5 GDP[Golgi] + KLMA 50506 OG M1 M8 GNG G4[Golgi]  (Golgi)

6604. KLMA 50506 OG M1 M8 GNG G4 GLOG Golgi O linked manosylation I sec Kre2p ktr1p ktr3p complex
   3 GDP-alpha-D-mannose[Golgi] + KLMA 50506 OG M1 M8 GNG G4[Golgi] -> 3 GDP[Golgi] + KLMA 50506 OG M1 M8 GNG G4 GOG G1[Golgi]  (Golgi)

6605. KLMA 50506 OG M1 M8 GNG G4 GLOG Golgi O linked manosylation II sec Mnn1p complex
   2 GDP-alpha-D-mannose[Golgi] + KLMA 50506 OG M1 M8 GNG G4 GOG G1[Golgi] -> 2 GDP[Golgi] + KLMA 50506 OG M1 M8 GNG G4 GOG G2[Golgi]  (Golgi)

6606. KLMA_50506_OG_M1_M8_GNG_G4_GOG_G2 Mature
   KLMA 50506 OG M1 M8 GNG G4 GOG G2[Golgi] -> KLMA 50506 OG M1 M8 GNG G4 GOG G2 mature[Golgi]  (Golgi)

6607. KLMA_50507_ERAD2B
   KLMA_50507_misf -> KLMA_50507_misf_G1  (endoplasmic reticulum)

6608. KLMA_50507_ER no real function3
   KLMA_50507_misf_G1 -> KLMA_50507_misf_G2  (endoplasmic reticulum)

6609. KLMA_50507_ER no real function4
   KLMA_50507_misf_G2 -> KLMA_50507_misf_G3  (endoplasmic reticulum)

6610. KLMA 50507 GPImisfoldII
   KLMA_50507_misf_G3 -> KLMA_50507_misf_G4  (endoplasmic reticulum)

6611. KLMA_50507_Survaliancecplx formation of misfoled protein_Yos9p_Hrd3p_Hrd1p_Usa1p_Der1p
   KLMA_50507_misf_G4 -> KLMA_50507_misf_G5  (endoplasmic reticulum)

6612. KLMA 50507 ERAD sec Dsk2p Rad23p Uba1p complex
   KLMA 50507 misf G6 -> KLMA 50507 misfolding  (cytoplasm)

6613. KLMA_50507_degradation_misfolding_c
   KLMA 50507 misfolding -> KLMA 50507 subunit  (cytoplasm)

6614. r_KLMA_50507_subunit_degradation
   1079 ATP + 1079 H2O + KLMA 50507 subunit -> 1079 H+ + 1079 ADP + 1079 phosphate + 65 L-glycine + 91 L-serine + 32 L-glutamate + 19 L-glutamine + 37 L-aspartate + 47 L-alanine + 48 L-asparagine + 35 L-arginine + 48 L-threonine + 11 L-cysteine + 13 L-tryptophan + 20 L-methionine + 81 L-leucine + 43 L-valine + 63 L-isoleucine + 44 L-lysine + 24 L-proline + 13 L-histidine + 59 L-phenylalanine + 38 L-tyrosine  (cytoplasm)

6615. KLMA_50507_cycle_accumulation
   KLMA_50507_misf -> KLMA_50507_misf2  (endoplasmic reticulum)

6616. KLMA_50507 Mature
   KLMA_50507[Golgi] -> KLMA 50507 mature[Golgi]  (Golgi)

6617. KLMA_50513 folding into m
   KLMA 50513 peptide -> KLMA 50513 folding  (mitochondrion)

6618. KLMA_50513 Misfolding
   KLMA 50513 folding -> KLMA 50513 misfolding  (mitochondrion)

6619. KLMA_50513 Misfolding
   KLMA 50513 misfolding -> KLMA 50513 subunit  (mitochondrion)

6620. KLMA_50550_ERAD2B
   KLMA_50550_misf -> KLMA_50550_misf_G1  (endoplasmic reticulum)

6621. KLMA_50550_ER no real function3
   KLMA_50550_misf_G1 -> KLMA_50550_misf_G2  (endoplasmic reticulum)

6622. KLMA_50550_ER no real function4
   KLMA_50550_misf_G2 -> KLMA_50550_misf_G3  (endoplasmic reticulum)

6623. KLMA 50550 GPImisfoldII
   KLMA_50550_misf_G3 -> KLMA_50550_misf_G4  (endoplasmic reticulum)

6624. KLMA_50550_Survaliancecplx formation of misfoled protein_Yos9p_Hrd3p_Hrd1p_Usa1p_Der1p
   KLMA_50550_misf_G4 -> KLMA_50550_misf_G5  (endoplasmic reticulum)

6625. KLMA 50550 ERAD sec Dsk2p Rad23p Uba1p complex
   KLMA 50550 misf G6 -> KLMA 50550 misfolding  (cytoplasm)

6626. KLMA_50550_degradation_misfolding_c
   KLMA 50550 misfolding -> KLMA 50550 subunit  (cytoplasm)

6627. r_KLMA_50550_subunit_degradation
   213 ATP + 213 H2O + KLMA 50550 subunit -> 213 H+ + 213 ADP + 213 phosphate + 13 L-glycine + 9 L-serine + 7 L-glutamate + 6 L-glutamine + 2 L-aspartate + 16 L-alanine + 6 L-asparagine + 4 L-arginine + 15 L-threonine + 3 L-cysteine + 2 L-tryptophan + 4 L-methionine + 19 L-leucine + 13 L-valine + 11 L-isoleucine + 10 L-lysine + 10 L-proline + 4 L-histidine + 4 L-phenylalanine + 7 L-tyrosine  (cytoplasm)

6628. KLMA_50550_cycle_accumulation
   KLMA_50550_misf -> KLMA_50550_misf2  (endoplasmic reticulum)

6629. KLMA_50550 Mature
   KLMA_50550[Golgi] -> KLMA 50550 mature[Golgi]  (Golgi)

6630. KLMA 50573 M9 ERAD2B
   KLMA_50573_M9_misf -> KLMA_50573_M9_misf_G1  (endoplasmic reticulum)

6631. KLMA 50573 M9 GPImisfoldII
   KLMA_50573_M9_misf_G3 -> KLMA_50573_M9_misf_G4  (endoplasmic reticulum)

6632. KLMA 50573 M9 sec Cue1p Ubc6p Ubc7p Hrd1p Hrd3p Der1p complex
   KLMA_50573_M9_misf_G4 -> KLMA_50573_M9_misf_G5  (endoplasmic reticulum)

6633. KLMA 50573 M9 ERADM2 sec Cue1p Ubc6p Ubc7p Doa10p complex
   KLMA_50573_M9_misf_G4 -> KLMA_50573_M9_misf_G5  (endoplasmic reticulum)

6634. KLMA_50573_degradation_misfolding_c
   KLMA 50573 misfolding -> KLMA 50573 subunit  (cytoplasm)

6635. r_KLMA_50573_subunit_degradation
   366 ATP + 366 H2O + KLMA 50573 subunit -> 366 H+ + 366 ADP + 366 phosphate + 3 L-glycine + 16 L-serine + 8 L-glutamate + 13 L-glutamine + 10 L-aspartate + 17 L-alanine + 10 L-asparagine + 9 L-arginine + 19 L-threonine + 4 L-cysteine + 9 L-tryptophan + 12 L-methionine + 42 L-leucine + 14 L-valine + 34 L-isoleucine + 18 L-lysine + 3 L-proline + 11 L-histidine + 16 L-phenylalanine + 15 L-tyrosine  (cytoplasm)

6636. KLMA 50573 M9 cycle accumulation
   KLMA_50573_M9_misf -> KLMA_50573_M9_misf2  (endoplasmic reticulum)

6637. KLMA 50573 M8 GLNG Golgi N linked glycosylation I sec Och1p complex
   2 GDP-alpha-D-mannose[Golgi] + KLMA 50573 M8[Golgi] -> 2 GDP[Golgi] + KLMA 50573 M8 GNG G1[Golgi]  (Golgi)

6638. KLMA 50573 M8 GLNG Golgi N linked glycosylation II sec MPOLI complex
   2 GDP-alpha-D-mannose[Golgi] + KLMA 50573 M8 GNG G1[Golgi] -> 2 GDP[Golgi] + KLMA 50573 M8 GNG G2[Golgi]  (Golgi)

6639. KLMA 50573 M8 GLNG Golgi N linked glycosylation III sec MPoLII complex
   15.6 GDP-alpha-D-mannose[Golgi] + KLMA 50573 M8 GNG G2[Golgi] -> 15.6 GDP[Golgi] + KLMA 50573 M8 GNG G3[Golgi]  (Golgi)

6640. KLMA 50573 M8 GLNG Golgi N linked glycosylation II sec Mnn1p Mnn2p Mnn5p complex
   2 GDP-alpha-D-mannose[Golgi] + KLMA 50573 M8 GNG G3[Golgi] -> 2 GDP[Golgi] + KLMA 50573 M8 GNG G4[Golgi]  (Golgi)

6641. KLMA_50573_M8_GNG_G4 Mature
   KLMA 50573 M8 GNG G4[Golgi] -> KLMA 50573 M8 GNG G4 mature[Golgi]  (Golgi)

6642. KLMA_50578_ERAD2B
   KLMA_50578_misf -> KLMA_50578_misf_G1  (endoplasmic reticulum)

6643. KLMA_50578_ER no real function3
   KLMA_50578_misf_G1 -> KLMA_50578_misf_G2  (endoplasmic reticulum)

6644. KLMA_50578_ER no real function4
   KLMA_50578_misf_G2 -> KLMA_50578_misf_G3  (endoplasmic reticulum)

6645. KLMA 50578 GPImisfoldII
   KLMA_50578_misf_G3 -> KLMA_50578_misf_G4  (endoplasmic reticulum)

6646. KLMA_50578_Survaliancecplx formation of misfoled protein_Yos9p_Hrd3p_Hrd1p_Usa1p_Der1p
   KLMA_50578_misf_G4 -> KLMA_50578_misf_G5  (endoplasmic reticulum)

6647. KLMA 50578 ERAD sec Dsk2p Rad23p Uba1p complex
   KLMA 50578 misf G6 -> KLMA 50578 misfolding  (cytoplasm)

6648. KLMA_50578_degradation_misfolding_c
   KLMA 50578 misfolding -> KLMA 50578 subunit  (cytoplasm)

6649. r_KLMA_50578_subunit_degradation
   419 ATP + 419 H2O + KLMA 50578 subunit -> 419 H+ + 419 ADP + 419 phosphate + 16 L-glycine + 24 L-serine + 20 L-glutamate + 6 L-glutamine + 18 L-aspartate + 16 L-alanine + 29 L-asparagine + 24 L-arginine + 14 L-threonine + 4 L-cysteine + 2 L-tryptophan + 5 L-methionine + 33 L-leucine + 23 L-valine + 26 L-isoleucine + 21 L-lysine + 15 L-proline + 9 L-histidine + 8 L-phenylalanine + 11 L-tyrosine  (cytoplasm)

6650. KLMA_50578_cycle_accumulation
   KLMA_50578_misf -> KLMA_50578_misf2  (endoplasmic reticulum)

6651. KLMA_50578 Mature
   KLMA_50578[Golgi] -> KLMA 50578 mature[Golgi]  (Golgi)

6652. KLMA_50578_mature_GLER3_final demand
   KLMA_50578_mature -> KLMA_50578_folding  (endoplasmic reticulum)

6653. KLMA_50581 folding into m
   KLMA 50581 peptide -> KLMA 50581 folding  (mitochondrion)

6654. KLMA_50581 Misfolding
   KLMA 50581 folding -> KLMA 50581 misfolding  (mitochondrion)

6655. KLMA_50581 Misfolding
   KLMA 50581 misfolding -> KLMA 50581 subunit  (mitochondrion)

6656. KLMA_50597_ERAD2B
   KLMA_50597_misf -> KLMA_50597_misf_G1  (endoplasmic reticulum)

6657. KLMA_50597_ER no real function3
   KLMA_50597_misf_G1 -> KLMA_50597_misf_G2  (endoplasmic reticulum)

6658. KLMA_50597_ER no real function4
   KLMA_50597_misf_G2 -> KLMA_50597_misf_G3  (endoplasmic reticulum)

6659. KLMA 50597 GPImisfoldII
   KLMA_50597_misf_G3 -> KLMA_50597_misf_G4  (endoplasmic reticulum)

6660. KLMA 50597 sec Cue1p Ubc6p Ubc7p Hrd1p Hrd3p Der1p complex
   KLMA_50597_misf_G4 -> KLMA_50597_misf_G5  (endoplasmic reticulum)

6661. KLMA_50597_ERADM2_sec_Cue1p_Ubc6p_Ubc7p_Doa10p_complex
   KLMA_50597_misf_G4 -> KLMA_50597_misf_G5  (endoplasmic reticulum)

6662. KLMA 50597 ERAD sec Dsk2p Rad23p Uba1p complex
   KLMA 50597 misf G6 -> KLMA 50597 misfolding  (cytoplasm)

6663. KLMA_50597_degradation_misfolding_c
   KLMA 50597 misfolding -> KLMA 50597 subunit  (cytoplasm)

6664. r_KLMA_50597_subunit_degradation
   22 ATP + 22 H2O + KLMA 50597 subunit -> 22 H+ + 22 ADP + 22 phosphate + L-glycine + L-serine + 2 L-glutamine + L-asparagine + 2 L-threonine + L-methionine + L-leucine + L-valine + 3 L-isoleucine + 2 L-lysine + 2 L-histidine + L-tyrosine  (cytoplasm)

6665. KLMA_50597_cycle_accumulation
   KLMA_50597_misf -> KLMA_50597_misf2  (endoplasmic reticulum)

6666. KLMA_50597 Mature
   KLMA_50597[Golgi] -> KLMA 50597 mature[Golgi]  (Golgi)

6667. KLMA 50609 M9 ERAD2B
   KLMA_50609_M9_misf -> KLMA_50609_M9_misf_G1  (endoplasmic reticulum)

6668. KLMA 50609 M9 GPImisfoldII
   KLMA_50609_M9_misf_G3 -> KLMA_50609_M9_misf_G4  (endoplasmic reticulum)

6669. KLMA 50609 M9 sec Cue1p Ubc6p Ubc7p Hrd1p Hrd3p Der1p complex
   KLMA_50609_M9_misf_G4 -> KLMA_50609_M9_misf_G5  (endoplasmic reticulum)

6670. KLMA 50609 M9 ERADM2 sec Cue1p Ubc6p Ubc7p Doa10p complex
   KLMA_50609_M9_misf_G4 -> KLMA_50609_M9_misf_G5  (endoplasmic reticulum)

6671. KLMA_50609_degradation_misfolding_c
   KLMA 50609 misfolding -> KLMA 50609 subunit  (cytoplasm)

6672. r_KLMA_50609_subunit_degradation
   687 ATP + 687 H2O + KLMA 50609 subunit -> 687 H+ + 687 ADP + 687 phosphate + 26 L-glycine + 52 L-serine + 25 L-glutamate + 13 L-glutamine + 15 L-aspartate + 20 L-alanine + 27 L-asparagine + 19 L-arginine + 28 L-threonine + 8 L-cysteine + 12 L-tryptophan + 6 L-methionine + 65 L-leucine + 41 L-valine + 44 L-isoleucine + 19 L-lysine + 28 L-proline + 9 L-histidine + 44 L-phenylalanine + 29 L-tyrosine  (cytoplasm)

6673. KLMA 50609 M9 cycle accumulation
   KLMA_50609_M9_misf -> KLMA_50609_M9_misf2  (endoplasmic reticulum)

6674. KLMA 50609 M8 GLNG Golgi N linked glycosylation I sec Och1p complex
   3 GDP-alpha-D-mannose[Golgi] + KLMA 50609 M8[Golgi] -> 3 GDP[Golgi] + KLMA 50609 M8 GNG G1[Golgi]  (Golgi)

6675. KLMA 50609 M8 GLNG Golgi N linked glycosylation II sec MPOLI complex
   3 GDP-alpha-D-mannose[Golgi] + KLMA 50609 M8 GNG G1[Golgi] -> 3 GDP[Golgi] + KLMA 50609 M8 GNG G2[Golgi]  (Golgi)

6676. KLMA 50609 M8 GLNG Golgi N linked glycosylation III sec MPoLII complex
   23.4 GDP-alpha-D-mannose[Golgi] + KLMA 50609 M8 GNG G2[Golgi] -> 23.4 GDP[Golgi] + KLMA 50609 M8 GNG G3[Golgi]  (Golgi)

6677. KLMA 50609 M8 GLNG Golgi N linked glycosylation II sec Mnn1p Mnn2p Mnn5p complex
   3 GDP-alpha-D-mannose[Golgi] + KLMA 50609 M8 GNG G3[Golgi] -> 3 GDP[Golgi] + KLMA 50609 M8 GNG G4[Golgi]  (Golgi)

6678. KLMA_50609_M8_GNG_G4 Mature
   KLMA 50609 M8 GNG G4[Golgi] -> KLMA 50609 M8 GNG G4 mature[Golgi]  (Golgi)

6679. KLMA_50625_ERAD2B
   KLMA_50625_misf -> KLMA_50625_misf_G1  (endoplasmic reticulum)

6680. KLMA_50625_ER no real function3
   KLMA_50625_misf_G1 -> KLMA_50625_misf_G2  (endoplasmic reticulum)

6681. KLMA_50625_ER no real function4
   KLMA_50625_misf_G2 -> KLMA_50625_misf_G3  (endoplasmic reticulum)

6682. KLMA 50625 GPImisfoldII
   KLMA_50625_misf_G3 -> KLMA_50625_misf_G4  (endoplasmic reticulum)

6683. KLMA_50625_Survaliancecplx formation of misfoled protein_Yos9p_Hrd3p_Hrd1p_Usa1p_Der1p
   KLMA_50625_misf_G4 -> KLMA_50625_misf_G5  (endoplasmic reticulum)

6684. KLMA 50625 ERAD sec Dsk2p Rad23p Uba1p complex
   KLMA 50625 misf G6 -> KLMA 50625 misfolding  (cytoplasm)

6685. KLMA_50625_degradation_misfolding_c
   KLMA 50625 misfolding -> KLMA 50625 subunit  (cytoplasm)

6686. r_KLMA_50625_subunit_degradation
   711 ATP + 711 H2O + KLMA 50625 subunit -> 711 H+ + 711 ADP + 711 phosphate + 32 L-glycine + 43 L-serine + 28 L-glutamate + 22 L-glutamine + 33 L-aspartate + 31 L-alanine + 23 L-asparagine + 24 L-arginine + 29 L-threonine + 10 L-cysteine + 16 L-tryptophan + 17 L-methionine + 50 L-leucine + 37 L-valine + 58 L-isoleucine + 29 L-lysine + 10 L-proline + 10 L-histidine + 25 L-phenylalanine + 21 L-tyrosine  (cytoplasm)

6687. KLMA_50625_cycle_accumulation
   KLMA_50625_misf -> KLMA_50625_misf2  (endoplasmic reticulum)

6688. KLMA_50625 Mature
   KLMA_50625[Golgi] -> KLMA 50625 mature[Golgi]  (Golgi)

6689. KLMA 50637 GPI G6 M9 ERAD2B
   KLMA_50637_GPI_G6_M9_misf -> KLMA_50637_GPI_G6_M9_misf_G1  (endoplasmic reticulum)

6690. KLMA_50637_GPI_G6_M9_Survaliancecplx formation of misfoled protein_Yos9p_Hrd3p_Hrd1p_Usa1p_Der1p
   KLMA_50637_GPI_G6_M9_misf_G4 -> KLMA_50637_GPI_G6_M9_misf_G5  (endoplasmic reticulum)

6691. KLMA_50637_degradation_misfolding_c
   KLMA 50637 misfolding -> KLMA 50637 subunit  (cytoplasm)

6692. r_KLMA_50637_subunit_degradation
   692 ATP + 692 H2O + KLMA 50637 subunit -> 692 H+ + 692 ADP + 692 phosphate + 31 L-glycine + 65 L-serine + 20 L-glutamate + 8 L-glutamine + 13 L-aspartate + 45 L-alanine + 18 L-asparagine + 19 L-arginine + 32 L-threonine + 10 L-cysteine + 11 L-tryptophan + 19 L-methionine + 58 L-leucine + 48 L-valine + 41 L-isoleucine + 19 L-lysine + 17 L-proline + 9 L-histidine + 32 L-phenylalanine + 19 L-tyrosine  (cytoplasm)

6693. KLMA 50637 GPI G6 M9 cycle accumulation
   KLMA_50637_GPI_G6_M9_misf -> KLMA_50637_GPI_G6_M9_misf2  (endoplasmic reticulum)

6694. KLMA 50637 GPI G6 M8 GLNG Golgi N linked glycosylation I sec Och1p complex
   2 GDP-alpha-D-mannose[Golgi] + KLMA 50637 GPI G6 M8[Golgi] -> 2 GDP[Golgi] + KLMA 50637 GPI G6 M8 GNG G1[Golgi]  (Golgi)

6695. KLMA 50637 GPI G6 M8 GLNG Golgi N linked glycosylation II sec MPOLI complex
   2 GDP-alpha-D-mannose[Golgi] + KLMA 50637 GPI G6 M8 GNG G1[Golgi] -> 2 GDP[Golgi] + KLMA 50637 GPI G6 M8 GNG G2[Golgi]  (Golgi)

6696. KLMA 50637 GPI G6 M8 GLNG Golgi N linked glycosylation III sec MPoLII complex
   15.6 GDP-alpha-D-mannose[Golgi] + KLMA 50637 GPI G6 M8 GNG G2[Golgi] -> 15.6 GDP[Golgi] + KLMA 50637 GPI G6 M8 GNG G3[Golgi]  (Golgi)

6697. KLMA 50637 GPI G6 M8 GLNG Golgi N linked glycosylation II sec Mnn1p Mnn2p Mnn5p complex
   2 GDP-alpha-D-mannose[Golgi] + KLMA 50637 GPI G6 M8 GNG G3[Golgi] -> 2 GDP[Golgi] + KLMA 50637 GPI G6 M8 GNG G4[Golgi]  (Golgi)

6698. KLMA_50637_GPI_G6_M8_GNG_G4 Mature
   KLMA 50637 GPI G6 M8 GNG G4[Golgi] -> KLMA 50637 GPI G6 M8 GNG G4 mature[Golgi]  (Golgi)

6699. KLMA 60002 M9 ERAD2B
   KLMA_60002_M9_misf -> KLMA_60002_M9_misf_G1  (endoplasmic reticulum)

6700. KLMA 60002 M9 GPImisfoldII
   KLMA_60002_M9_misf_G3 -> KLMA_60002_M9_misf_G4  (endoplasmic reticulum)

6701. KLMA_60002_M9_Survaliancecplx formation of misfoled protein_Yos9p_Hrd3p_Hrd1p_Usa1p_Der1p
   KLMA_60002_M9_misf_G4 -> KLMA_60002_M9_misf_G5  (endoplasmic reticulum)

6702. KLMA_60002_degradation_misfolding_c
   KLMA 60002 misfolding -> KLMA 60002 subunit  (cytoplasm)

6703. r_KLMA_60002_subunit_degradation
   681 ATP + 681 H2O + KLMA 60002 subunit -> 681 H+ + 681 ADP + 681 phosphate + 38 L-glycine + 40 L-serine + 22 L-glutamate + 17 L-glutamine + 38 L-aspartate + 32 L-alanine + 23 L-asparagine + 15 L-arginine + 39 L-threonine + 10 L-cysteine + 6 L-tryptophan + 15 L-methionine + 37 L-leucine + 38 L-valine + 39 L-isoleucine + 37 L-lysine + 28 L-proline + 11 L-histidine + 14 L-phenylalanine + 26 L-tyrosine  (cytoplasm)

6704. KLMA 60002 M9 cycle accumulation
   KLMA_60002_M9_misf -> KLMA_60002_M9_misf2  (endoplasmic reticulum)

6705. KLMA 60002 M8 GLNG Golgi N linked glycosylation I sec Och1p complex
   GDP-alpha-D-mannose[Golgi] + KLMA 60002 M8[Golgi] -> GDP[Golgi] + KLMA 60002 M8 GNG G1[Golgi]  (Golgi)

6706. KLMA 60002 M8 GLNG Golgi N linked glycosylation II sec MPOLI complex
   GDP-alpha-D-mannose[Golgi] + KLMA 60002 M8 GNG G1[Golgi] -> GDP[Golgi] + KLMA 60002 M8 GNG G2[Golgi]  (Golgi)

6707. KLMA 60002 M8 GLNG Golgi N linked glycosylation III sec MPoLII complex
   7.8 GDP-alpha-D-mannose[Golgi] + KLMA 60002 M8 GNG G2[Golgi] -> 7.8 GDP[Golgi] + KLMA 60002 M8 GNG G3[Golgi]  (Golgi)

6708. KLMA 60002 M8 GLNG Golgi N linked glycosylation II sec Mnn1p Mnn2p Mnn5p complex
   GDP-alpha-D-mannose[Golgi] + KLMA 60002 M8 GNG G3[Golgi] -> GDP[Golgi] + KLMA 60002 M8 GNG G4[Golgi]  (Golgi)

6709. KLMA_60002_M8_GNG_G4 Mature
   KLMA 60002 M8 GNG G4[Golgi] -> KLMA 60002 M8 GNG G4 mature[Golgi]  (Golgi)

6710. KLMA 60009 M9 ERAD2B
   KLMA_60009_M9_misf -> KLMA_60009_M9_misf_G1  (endoplasmic reticulum)

6711. KLMA 60009 M9 GPImisfoldII
   KLMA_60009_M9_misf_G3 -> KLMA_60009_M9_misf_G4  (endoplasmic reticulum)

6712. KLMA 60009 M9 sec Cue1p Ubc6p Ubc7p Hrd1p Hrd3p Der1p complex
   KLMA_60009_M9_misf_G4 -> KLMA_60009_M9_misf_G5  (endoplasmic reticulum)

6713. KLMA 60009 M9 ERADM2 sec Cue1p Ubc6p Ubc7p Doa10p complex
   KLMA_60009_M9_misf_G4 -> KLMA_60009_M9_misf_G5  (endoplasmic reticulum)

6714. KLMA_60009_degradation_misfolding_c
   KLMA 60009 misfolding -> KLMA 60009 subunit  (cytoplasm)

6715. r_KLMA_60009_subunit_degradation
   756 ATP + 756 H2O + KLMA 60009 subunit -> 756 H+ + 756 ADP + 756 phosphate + 22 L-glycine + 41 L-serine + 23 L-glutamate + 13 L-glutamine + 26 L-aspartate + 24 L-alanine + 20 L-asparagine + 19 L-arginine + 34 L-threonine + 8 L-cysteine + 19 L-tryptophan + 18 L-methionine + 67 L-leucine + 38 L-valine + 54 L-isoleucine + 31 L-lysine + 27 L-proline + 22 L-histidine + 46 L-phenylalanine + 31 L-tyrosine  (cytoplasm)

6716. KLMA 60009 M9 cycle accumulation
   KLMA_60009_M9_misf -> KLMA_60009_M9_misf2  (endoplasmic reticulum)

6717. KLMA 60009 M8 GLNG Golgi N linked glycosylation I sec Och1p complex
   2 GDP-alpha-D-mannose[Golgi] + KLMA 60009 M8[Golgi] -> 2 GDP[Golgi] + KLMA 60009 M8 GNG G1[Golgi]  (Golgi)

6718. KLMA 60009 M8 GLNG Golgi N linked glycosylation II sec MPOLI complex
   2 GDP-alpha-D-mannose[Golgi] + KLMA 60009 M8 GNG G1[Golgi] -> 2 GDP[Golgi] + KLMA 60009 M8 GNG G2[Golgi]  (Golgi)

6719. KLMA 60009 M8 GLNG Golgi N linked glycosylation III sec MPoLII complex
   15.6 GDP-alpha-D-mannose[Golgi] + KLMA 60009 M8 GNG G2[Golgi] -> 15.6 GDP[Golgi] + KLMA 60009 M8 GNG G3[Golgi]  (Golgi)

6720. KLMA 60009 M8 GLNG Golgi N linked glycosylation II sec Mnn1p Mnn2p Mnn5p complex
   2 GDP-alpha-D-mannose[Golgi] + KLMA 60009 M8 GNG G3[Golgi] -> 2 GDP[Golgi] + KLMA 60009 M8 GNG G4[Golgi]  (Golgi)

6721. KLMA_60009_M8_GNG_G4 Mature
   KLMA 60009 M8 GNG G4[Golgi] -> KLMA 60009 M8 GNG G4 mature[Golgi]  (Golgi)

6722. KLMA 60036 M9 ERAD2B
   KLMA_60036_M9_misf -> KLMA_60036_M9_misf_G1  (endoplasmic reticulum)

6723. KLMA 60036 M9 GPImisfoldII
   KLMA_60036_M9_misf_G3 -> KLMA_60036_M9_misf_G4  (endoplasmic reticulum)

6724. KLMA_60036_M9_Survaliancecplx formation of misfoled protein_Yos9p_Hrd3p_Hrd1p_Usa1p_Der1p
   KLMA_60036_M9_misf_G4 -> KLMA_60036_M9_misf_G5  (endoplasmic reticulum)

6725. KLMA_60036_degradation_misfolding_c
   KLMA 60036 misfolding -> KLMA 60036 subunit  (cytoplasm)

6726. r_KLMA_60036_subunit_degradation
   1310 ATP + 1310 H2O + KLMA 60036 subunit -> 1310 H+ + 1310 ADP + 1310 phosphate + 62 L-glycine + 129 L-serine + 47 L-glutamate + 32 L-glutamine + 62 L-aspartate + 51 L-alanine + 63 L-asparagine + 67 L-arginine + 49 L-threonine + 5 L-cysteine + 13 L-tryptophan + 33 L-methionine + 91 L-leucine + 46 L-valine + 65 L-isoleucine + 37 L-lysine + 42 L-proline + 28 L-histidine + 55 L-phenylalanine + 32 L-tyrosine  (cytoplasm)

6727. KLMA 60036 M9 cycle accumulation
   KLMA_60036_M9_misf -> KLMA_60036_M9_misf2  (endoplasmic reticulum)

6728. KLMA 60036 M8 GLNG Golgi N linked glycosylation I sec Och1p complex
   10 GDP-alpha-D-mannose[Golgi] + KLMA 60036 M8[Golgi] -> 10 GDP[Golgi] + KLMA 60036 M8 GNG G1[Golgi]  (Golgi)

6729. KLMA 60036 M8 GLNG Golgi N linked glycosylation II sec MPOLI complex
   10 GDP-alpha-D-mannose[Golgi] + KLMA 60036 M8 GNG G1[Golgi] -> 10 GDP[Golgi] + KLMA 60036 M8 GNG G2[Golgi]  (Golgi)

6730. KLMA 60036 M8 GLNG Golgi N linked glycosylation III sec MPoLII complex
   78 GDP-alpha-D-mannose[Golgi] + KLMA 60036 M8 GNG G2[Golgi] -> 78 GDP[Golgi] + KLMA 60036 M8 GNG G3[Golgi]  (Golgi)

6731. KLMA 60036 M8 GLNG Golgi N linked glycosylation II sec Mnn1p Mnn2p Mnn5p complex
   10 GDP-alpha-D-mannose[Golgi] + KLMA 60036 M8 GNG G3[Golgi] -> 10 GDP[Golgi] + KLMA 60036 M8 GNG G4[Golgi]  (Golgi)

6732. KLMA_60036_M8_GNG_G4 Mature
   KLMA 60036 M8 GNG G4[Golgi] -> KLMA 60036 M8 GNG G4 mature[Golgi]  (Golgi)

6733. KLMA 60037 GPI G6 M9 ERAD2B
   KLMA_60037_GPI_G6_M9_misf -> KLMA_60037_GPI_G6_M9_misf_G1  (endoplasmic reticulum)

6734. KLMA_60037_GPI_G6_M9_Survaliancecplx formation of misfoled protein_Yos9p_Hrd3p_Hrd1p_Usa1p_Der1p
   KLMA_60037_GPI_G6_M9_misf_G4 -> KLMA_60037_GPI_G6_M9_misf_G5  (endoplasmic reticulum)

6735. KLMA_60037_degradation_misfolding_c
   KLMA 60037 misfolding -> KLMA 60037 subunit  (cytoplasm)

6736. r_KLMA_60037_subunit_degradation
   2896 ATP + 2896 H2O + KLMA 60037 subunit -> 2896 H+ + 2896 ADP + 2896 phosphate + 132 L-glycine + 172 L-serine + 164 L-glutamate + 63 L-glutamine + 112 L-aspartate + 165 L-alanine + 118 L-asparagine + 103 L-arginine + 133 L-threonine + 23 L-cysteine + 15 L-tryptophan + 47 L-methionine + 210 L-leucine + 183 L-valine + 146 L-isoleucine + 125 L-lysine + 109 L-proline + 40 L-histidine + 90 L-phenylalanine + 79 L-tyrosine  (cytoplasm)

6737. KLMA 60037 GPI G6 M9 cycle accumulation
   KLMA_60037_GPI_G6_M9_misf -> KLMA_60037_GPI_G6_M9_misf2  (endoplasmic reticulum)

6738. KLMA 60037 GPI G6 M8 GLNG Golgi N linked glycosylation I sec Och1p complex
   7 GDP-alpha-D-mannose[Golgi] + KLMA 60037 GPI G6 M8[Golgi] -> 7 GDP[Golgi] + KLMA 60037 GPI G6 M8 GNG G1[Golgi]  (Golgi)

6739. KLMA 60037 GPI G6 M8 GLNG Golgi N linked glycosylation II sec MPOLI complex
   7 GDP-alpha-D-mannose[Golgi] + KLMA 60037 GPI G6 M8 GNG G1[Golgi] -> 7 GDP[Golgi] + KLMA 60037 GPI G6 M8 GNG G2[Golgi]  (Golgi)

6740. KLMA 60037 GPI G6 M8 GLNG Golgi N linked glycosylation III sec MPoLII complex
   54.6 GDP-alpha-D-mannose[Golgi] + KLMA 60037 GPI G6 M8 GNG G2[Golgi] -> 54.6 GDP[Golgi] + KLMA 60037 GPI G6 M8 GNG G3[Golgi]  (Golgi)

6741. KLMA 60037 GPI G6 M8 GLNG Golgi N linked glycosylation II sec Mnn1p Mnn2p Mnn5p complex
   7 GDP-alpha-D-mannose[Golgi] + KLMA 60037 GPI G6 M8 GNG G3[Golgi] -> 7 GDP[Golgi] + KLMA 60037 GPI G6 M8 GNG G4[Golgi]  (Golgi)

6742. KLMA_60037_GPI_G6_M8_GNG_G4 Mature
   KLMA 60037 GPI G6 M8 GNG G4[Golgi] -> KLMA 60037 GPI G6 M8 GNG G4 mature[Golgi]  (Golgi)

6743. KLMA 60040 M9 ERAD2B
   KLMA_60040_M9_misf -> KLMA_60040_M9_misf_G1  (endoplasmic reticulum)

6744. KLMA 60040 M9 GPImisfoldII
   KLMA_60040_M9_misf_G3 -> KLMA_60040_M9_misf_G4  (endoplasmic reticulum)

6745. KLMA_60040_M9_Survaliancecplx formation of misfoled protein_Yos9p_Hrd3p_Hrd1p_Usa1p_Der1p
   KLMA_60040_M9_misf_G4 -> KLMA_60040_M9_misf_G5  (endoplasmic reticulum)

6746. KLMA_60040_degradation_misfolding_c
   KLMA 60040 misfolding -> KLMA 60040 subunit  (cytoplasm)

6747. r_KLMA_60040_subunit_degradation
   516 ATP + 516 H2O + KLMA 60040 subunit -> 516 H+ + 516 ADP + 516 phosphate + 22 L-glycine + 37 L-serine + 18 L-glutamate + 13 L-glutamine + 21 L-aspartate + 20 L-alanine + 15 L-asparagine + 25 L-arginine + 13 L-threonine + 8 L-cysteine + 13 L-tryptophan + 12 L-methionine + 43 L-leucine + 22 L-valine + 31 L-isoleucine + 14 L-lysine + 17 L-proline + 6 L-histidine + 19 L-phenylalanine + 29 L-tyrosine  (cytoplasm)

6748. KLMA 60040 M9 cycle accumulation
   KLMA_60040_M9_misf -> KLMA_60040_M9_misf2  (endoplasmic reticulum)

6749. KLMA 60040 M8 GLNG Golgi N linked glycosylation I sec Och1p complex
   GDP-alpha-D-mannose[Golgi] + KLMA 60040 M8[Golgi] -> GDP[Golgi] + KLMA 60040 M8 GNG G1[Golgi]  (Golgi)

6750. KLMA 60040 M8 GLNG Golgi N linked glycosylation II sec MPOLI complex
   GDP-alpha-D-mannose[Golgi] + KLMA 60040 M8 GNG G1[Golgi] -> GDP[Golgi] + KLMA 60040 M8 GNG G2[Golgi]  (Golgi)

6751. KLMA 60040 M8 GLNG Golgi N linked glycosylation III sec MPoLII complex
   7.8 GDP-alpha-D-mannose[Golgi] + KLMA 60040 M8 GNG G2[Golgi] -> 7.8 GDP[Golgi] + KLMA 60040 M8 GNG G3[Golgi]  (Golgi)

6752. KLMA 60040 M8 GLNG Golgi N linked glycosylation II sec Mnn1p Mnn2p Mnn5p complex
   GDP-alpha-D-mannose[Golgi] + KLMA 60040 M8 GNG G3[Golgi] -> GDP[Golgi] + KLMA 60040 M8 GNG G4[Golgi]  (Golgi)

6753. KLMA_60040_M8_GNG_G4 Mature
   KLMA 60040 M8 GNG G4[Golgi] -> KLMA 60040 M8 GNG G4 mature[Golgi]  (Golgi)

6754. KLMA 60041 M9 ERAD2B
   KLMA_60041_M9_misf -> KLMA_60041_M9_misf_G1  (endoplasmic reticulum)

6755. KLMA 60041 M9 GPImisfoldII
   KLMA_60041_M9_misf_G3 -> KLMA_60041_M9_misf_G4  (endoplasmic reticulum)

6756. KLMA_60041_M9_Survaliancecplx formation of misfoled protein_Yos9p_Hrd3p_Hrd1p_Usa1p_Der1p
   KLMA_60041_M9_misf_G4 -> KLMA_60041_M9_misf_G5  (endoplasmic reticulum)

6757. KLMA_60041_degradation_misfolding_c
   KLMA 60041 misfolding -> KLMA 60041 subunit  (cytoplasm)

6758. r_KLMA_60041_subunit_degradation
   422 ATP + 422 H2O + KLMA 60041 subunit -> 422 H+ + 422 ADP + 422 phosphate + 17 L-glycine + 29 L-serine + 10 L-glutamate + 14 L-glutamine + 13 L-aspartate + 50 L-alanine + 13 L-asparagine + 12 L-arginine + 22 L-threonine + 5 L-cysteine + 7 L-tryptophan + 12 L-methionine + 23 L-leucine + 14 L-valine + 21 L-isoleucine + 16 L-lysine + 14 L-proline + 7 L-histidine + 16 L-phenylalanine + 11 L-tyrosine  (cytoplasm)

6759. KLMA 60041 M9 cycle accumulation
   KLMA_60041_M9_misf -> KLMA_60041_M9_misf2  (endoplasmic reticulum)

6760. KLMA 60041 M8 GLNG Golgi N linked glycosylation I sec Och1p complex
   GDP-alpha-D-mannose[Golgi] + KLMA 60041 M8[Golgi] -> GDP[Golgi] + KLMA 60041 M8 GNG G1[Golgi]  (Golgi)

6761. KLMA 60041 M8 GLNG Golgi N linked glycosylation II sec MPOLI complex
   GDP-alpha-D-mannose[Golgi] + KLMA 60041 M8 GNG G1[Golgi] -> GDP[Golgi] + KLMA 60041 M8 GNG G2[Golgi]  (Golgi)

6762. KLMA 60041 M8 GLNG Golgi N linked glycosylation III sec MPoLII complex
   7.8 GDP-alpha-D-mannose[Golgi] + KLMA 60041 M8 GNG G2[Golgi] -> 7.8 GDP[Golgi] + KLMA 60041 M8 GNG G3[Golgi]  (Golgi)

6763. KLMA 60041 M8 GLNG Golgi N linked glycosylation II sec Mnn1p Mnn2p Mnn5p complex
   GDP-alpha-D-mannose[Golgi] + KLMA 60041 M8 GNG G3[Golgi] -> GDP[Golgi] + KLMA 60041 M8 GNG G4[Golgi]  (Golgi)

6764. KLMA_60041_M8_GNG_G4 Mature
   KLMA 60041 M8 GNG G4[Golgi] -> KLMA 60041 M8 GNG G4 mature[Golgi]  (Golgi)

6765. KLMA 60055 M9 ERAD2B
   KLMA_60055_M9_misf -> KLMA_60055_M9_misf_G1  (endoplasmic reticulum)

6766. KLMA 60055 M9 GPImisfoldII
   KLMA_60055_M9_misf_G3 -> KLMA_60055_M9_misf_G4  (endoplasmic reticulum)

6767. KLMA 60055 M9 sec Cue1p Ubc6p Ubc7p Hrd1p Hrd3p Der1p complex
   KLMA_60055_M9_misf_G4 -> KLMA_60055_M9_misf_G5  (endoplasmic reticulum)

6768. KLMA 60055 M9 ERADM2 sec Cue1p Ubc6p Ubc7p Doa10p complex
   KLMA_60055_M9_misf_G4 -> KLMA_60055_M9_misf_G5  (endoplasmic reticulum)

6769. KLMA_60055_degradation_misfolding_c
   KLMA 60055 misfolding -> KLMA 60055 subunit  (cytoplasm)

6770. r_KLMA_60055_subunit_degradation
   634 ATP + 634 H2O + KLMA 60055 subunit -> 634 H+ + 634 ADP + 634 phosphate + 19 L-glycine + 19 L-serine + 19 L-glutamate + 11 L-glutamine + 7 L-aspartate + 16 L-alanine + 23 L-asparagine + 21 L-arginine + 27 L-threonine + 9 L-cysteine + 18 L-tryptophan + 21 L-methionine + 57 L-leucine + 32 L-valine + 58 L-isoleucine + 17 L-lysine + 29 L-proline + 11 L-histidine + 48 L-phenylalanine + 27 L-tyrosine  (cytoplasm)

6771. KLMA 60055 M9 cycle accumulation
   KLMA_60055_M9_misf -> KLMA_60055_M9_misf2  (endoplasmic reticulum)

6772. KLMA 60055 M8 GLNG Golgi N linked glycosylation I sec Och1p complex
   GDP-alpha-D-mannose[Golgi] + KLMA 60055 M8[Golgi] -> GDP[Golgi] + KLMA 60055 M8 GNG G1[Golgi]  (Golgi)

6773. KLMA 60055 M8 GLNG Golgi N linked glycosylation II sec MPOLI complex
   GDP-alpha-D-mannose[Golgi] + KLMA 60055 M8 GNG G1[Golgi] -> GDP[Golgi] + KLMA 60055 M8 GNG G2[Golgi]  (Golgi)

6774. KLMA 60055 M8 GLNG Golgi N linked glycosylation III sec MPoLII complex
   7.8 GDP-alpha-D-mannose[Golgi] + KLMA 60055 M8 GNG G2[Golgi] -> 7.8 GDP[Golgi] + KLMA 60055 M8 GNG G3[Golgi]  (Golgi)

6775. KLMA 60055 M8 GLNG Golgi N linked glycosylation II sec Mnn1p Mnn2p Mnn5p complex
   GDP-alpha-D-mannose[Golgi] + KLMA 60055 M8 GNG G3[Golgi] -> GDP[Golgi] + KLMA 60055 M8 GNG G4[Golgi]  (Golgi)

6776. KLMA_60055_M8_GNG_G4 Mature
   KLMA 60055 M8 GNG G4[Golgi] -> KLMA 60055 M8 GNG G4 mature[Golgi]  (Golgi)

6777. KLMA_60067_ERAD2B
   KLMA_60067_misf -> KLMA_60067_misf_G1  (endoplasmic reticulum)

6778. KLMA_60067_ER no real function3
   KLMA_60067_misf_G1 -> KLMA_60067_misf_G2  (endoplasmic reticulum)

6779. KLMA_60067_ER no real function4
   KLMA_60067_misf_G2 -> KLMA_60067_misf_G3  (endoplasmic reticulum)

6780. KLMA 60067 GPImisfoldII
   KLMA_60067_misf_G3 -> KLMA_60067_misf_G4  (endoplasmic reticulum)

6781. KLMA 60067 sec Cue1p Ubc6p Ubc7p Hrd1p Hrd3p Der1p complex
   KLMA_60067_misf_G4 -> KLMA_60067_misf_G5  (endoplasmic reticulum)

6782. KLMA_60067_ERADM2_sec_Cue1p_Ubc6p_Ubc7p_Doa10p_complex
   KLMA_60067_misf_G4 -> KLMA_60067_misf_G5  (endoplasmic reticulum)

6783. KLMA 60067 ERAD sec Dsk2p Rad23p Uba1p complex
   KLMA 60067 misf G6 -> KLMA 60067 misfolding  (cytoplasm)

6784. KLMA_60067_degradation_misfolding_c
   KLMA 60067 misfolding -> KLMA 60067 subunit  (cytoplasm)

6785. r_KLMA_60067_subunit_degradation
   804 ATP + 804 H2O + KLMA 60067 subunit -> 804 H+ + 804 ADP + 804 phosphate + 23 L-glycine + 48 L-serine + 33 L-glutamate + 21 L-glutamine + 23 L-aspartate + 18 L-alanine + 30 L-asparagine + 42 L-arginine + 31 L-threonine + 8 L-cysteine + 5 L-tryptophan + 17 L-methionine + 88 L-leucine + 50 L-valine + 45 L-isoleucine + 32 L-lysine + 26 L-proline + 14 L-histidine + 34 L-phenylalanine + 32 L-tyrosine  (cytoplasm)

6786. KLMA_60067_cycle_accumulation
   KLMA_60067_misf -> KLMA_60067_misf2  (endoplasmic reticulum)

6787. KLMA_60067 Mature
   KLMA_60067[Golgi] -> KLMA 60067 mature[Golgi]  (Golgi)

6788. KLMA_60067_mature_GLER3_final demand
   KLMA_60067_mature -> KLMA_60067_folding  (endoplasmic reticulum)

6789. KLMA 60070 OG M1 M9 ERAD2B
   KLMA_60070_OG_M1_M9_misf -> KLMA_60070_OG_M1_M9_misf_G1  (endoplasmic reticulum)

6790. KLMA 60070 OG M1 M9 GPImisfoldII
   KLMA_60070_OG_M1_M9_misf_G3 -> KLMA_60070_OG_M1_M9_misf_G4  (endoplasmic reticulum)

6791. KLMA_60070_OG_M1_M9_Survaliancecplx formation of misfoled protein_Yos9p_Hrd3p_Hrd1p_Usa1p_Der1p
   KLMA_60070_OG_M1_M9_misf_G4 -> KLMA_60070_OG_M1_M9_misf_G5  (endoplasmic reticulum)

6792. KLMA_60070_degradation_misfolding_c
   KLMA 60070 misfolding -> KLMA 60070 subunit  (cytoplasm)

6793. r_KLMA_60070_subunit_degradation
   908 ATP + 908 H2O + KLMA 60070 subunit -> 908 H+ + 908 ADP + 908 phosphate + 30 L-glycine + 62 L-serine + 23 L-glutamate + 28 L-glutamine + 30 L-aspartate + 30 L-alanine + 31 L-asparagine + 36 L-arginine + 42 L-threonine + 8 L-cysteine + 13 L-tryptophan + 20 L-methionine + 83 L-leucine + 51 L-valine + 43 L-isoleucine + 42 L-lysine + 45 L-proline + 26 L-histidine + 35 L-phenylalanine + 22 L-tyrosine  (cytoplasm)

6794. KLMA 60070 OG M1 M9 cycle accumulation
   KLMA_60070_OG_M1_M9_misf -> KLMA_60070_OG_M1_M9_misf2  (endoplasmic reticulum)

6795. KLMA 60070 OG M1 M8 GLNG Golgi N linked glycosylation I sec Och1p complex
   4 GDP-alpha-D-mannose[Golgi] + KLMA 60070 OG M1 M8[Golgi] -> 4 GDP[Golgi] + KLMA 60070 OG M1 M8 GNG G1[Golgi]  (Golgi)

6796. KLMA 60070 OG M1 M8 GLNG Golgi N linked glycosylation II sec MPOLI complex
   4 GDP-alpha-D-mannose[Golgi] + KLMA 60070 OG M1 M8 GNG G1[Golgi] -> 4 GDP[Golgi] + KLMA 60070 OG M1 M8 GNG G2[Golgi]  (Golgi)

6797. KLMA 60070 OG M1 M8 GLNG Golgi N linked glycosylation III sec MPoLII complex
   31.2 GDP-alpha-D-mannose[Golgi] + KLMA 60070 OG M1 M8 GNG G2[Golgi] -> 31.2 GDP[Golgi] + KLMA 60070 OG M1 M8 GNG G3[Golgi]  (Golgi)

6798. KLMA 60070 OG M1 M8 GLNG Golgi N linked glycosylation II sec Mnn1p Mnn2p Mnn5p complex
   4 GDP-alpha-D-mannose[Golgi] + KLMA 60070 OG M1 M8 GNG G3[Golgi] -> 4 GDP[Golgi] + KLMA 60070 OG M1 M8 GNG G4[Golgi]  (Golgi)

6799. KLMA 60070 OG M1 M8 GNG G4 GLOG Golgi O linked manosylation I sec Kre2p ktr1p ktr3p complex
   3 GDP-alpha-D-mannose[Golgi] + KLMA 60070 OG M1 M8 GNG G4[Golgi] -> 3 GDP[Golgi] + KLMA 60070 OG M1 M8 GNG G4 GOG G1[Golgi]  (Golgi)

6800. KLMA 60070 OG M1 M8 GNG G4 GLOG Golgi O linked manosylation II sec Mnn1p complex
   2 GDP-alpha-D-mannose[Golgi] + KLMA 60070 OG M1 M8 GNG G4 GOG G1[Golgi] -> 2 GDP[Golgi] + KLMA 60070 OG M1 M8 GNG G4 GOG G2[Golgi]  (Golgi)

6801. KLMA_60070_OG_M1_M8_GNG_G4_GOG_G2 Mature
   KLMA 60070 OG M1 M8 GNG G4 GOG G2[Golgi] -> KLMA 60070 OG M1 M8 GNG G4 GOG G2 mature[Golgi]  (Golgi)

6802. KLMA_60073 folding into v
   KLMA 60073 peptide -> KLMA 60073 folding  (vacuole)

6803. KLMA_60073 Misfolding
   KLMA 60073 folding -> KLMA 60073 misfolding  (vacuole)

6804. KLMA_60073 Misfolding
   KLMA 60073 misfolding -> KLMA 60073 subunit  (vacuole)

6805. KLMA_60074_ERAD2B
   KLMA_60074_misf -> KLMA_60074_misf_G1  (endoplasmic reticulum)

6806. KLMA_60074_ER no real function3
   KLMA_60074_misf_G1 -> KLMA_60074_misf_G2  (endoplasmic reticulum)

6807. KLMA_60074_ER no real function4
   KLMA_60074_misf_G2 -> KLMA_60074_misf_G3  (endoplasmic reticulum)

6808. KLMA 60074 GPImisfoldII
   KLMA_60074_misf_G3 -> KLMA_60074_misf_G4  (endoplasmic reticulum)

6809. KLMA_60074_Survaliancecplx formation of misfoled protein_Yos9p_Hrd3p_Hrd1p_Usa1p_Der1p
   KLMA_60074_misf_G4 -> KLMA_60074_misf_G5  (endoplasmic reticulum)

6810. KLMA 60074 ERAD sec Dsk2p Rad23p Uba1p complex
   KLMA 60074 misf G6 -> KLMA 60074 misfolding  (cytoplasm)

6811. KLMA_60074_degradation_misfolding_c
   KLMA 60074 misfolding -> KLMA 60074 subunit  (cytoplasm)

6812. r_KLMA_60074_subunit_degradation
   755 ATP + 755 H2O + KLMA 60074 subunit -> 755 H+ + 755 ADP + 755 phosphate + 47 L-glycine + 42 L-serine + 21 L-glutamate + 6 L-glutamine + 24 L-aspartate + 51 L-alanine + 21 L-asparagine + 14 L-arginine + 20 L-threonine + 8 L-cysteine + 10 L-tryptophan + 14 L-methionine + 67 L-leucine + 42 L-valine + 53 L-isoleucine + 41 L-lysine + 22 L-proline + 7 L-histidine + 39 L-phenylalanine + 33 L-tyrosine  (cytoplasm)

6813. KLMA_60074_cycle_accumulation
   KLMA_60074_misf -> KLMA_60074_misf2  (endoplasmic reticulum)

6814. KLMA_60074 Mature
   KLMA_60074[Golgi] -> KLMA 60074 mature[Golgi]  (Golgi)

6815. KLMA_60077_DSB_PDI_II_PDI1_ERV2_Ero1p_complex Formation of folding complex with Kar2ATP and disulfide bond formation
   PDI-ox + KLMA_60077_Kar2ATPcplx -> PDI + KLMA_60077_DSB  (endoplasmic reticulum)

6816. KLMA_60077_DSB_ER no real function3
   KLMA_60077_DSB_misf_G1 -> KLMA_60077_DSB_misf_G2  (endoplasmic reticulum)

6817. KLMA_60077_DSB_ER no real function4
   KLMA_60077_DSB_misf_G2 -> KLMA_60077_DSB_misf_G3  (endoplasmic reticulum)

6818. KLMA 60077 DSB GPImisfoldII
   KLMA_60077_DSB_misf_G3 -> KLMA_60077_DSB_misf_G4  (endoplasmic reticulum)

6819. KLMA_60077_DSB_Survaliancecplx formation of misfoled protein_Yos9p_Hrd3p_Hrd1p_Usa1p_Der1p
   KLMA_60077_DSB_misf_G4 -> KLMA_60077_DSB_misf_G5  (endoplasmic reticulum)

6820. KLMA 60077 DSB ERAD sec Dsk2p Rad23p Uba1p complex
   KLMA 60077 DSB misf G6 -> KLMA 60077 misfolding  (cytoplasm)

6821. KLMA_60077_degradation_misfolding_c
   KLMA 60077 misfolding -> KLMA 60077 subunit  (cytoplasm)

6822. r_KLMA_60077_subunit_degradation
   135 ATP + 135 H2O + KLMA 60077 subunit -> 135 H+ + 135 ADP + 135 phosphate + 5 L-glycine + 5 L-serine + 5 L-glutamate + 2 L-glutamine + 8 L-aspartate + 16 L-alanine + 5 L-asparagine + L-arginine + 4 L-threonine + 2 L-cysteine + L-tryptophan + 5 L-methionine + 5 L-leucine + 12 L-valine + 6 L-isoleucine + 10 L-lysine + 4 L-proline + 7 L-phenylalanine + 2 L-tyrosine  (cytoplasm)

6823. KLMA_60077_DSB Mature
   KLMA 60077 DSB[Golgi] -> KLMA 60077 DSB mature[Golgi]  (Golgi)

6824. KLMA_60086 folding into p
   KLMA 60086 peptide -> KLMA 60086 folding  (peroxisome)

6825. KLMA_60086 Misfolding
   KLMA 60086 folding -> KLMA 60086 misfolding  (peroxisome)

6826. KLMA_60086 Misfolding
   KLMA 60086 misfolding -> KLMA 60086 subunit  (peroxisome)

6827. KLMA_60090 folding into n
   KLMA 60090 peptide -> KLMA 60090 folding  (nucleus)

6828. KLMA_60090 Misfolding
   KLMA 60090 folding -> KLMA 60090 misfolding  (nucleus)

6829. KLMA_60090 Misfolding
   KLMA 60090 misfolding -> KLMA 60090 subunit  (nucleus)

6830. KLMA_60091 folding into m
   KLMA 60091 peptide -> KLMA 60091 folding  (mitochondrion)

6831. KLMA_60091 Misfolding
   KLMA 60091 folding -> KLMA 60091 misfolding  (mitochondrion)

6832. KLMA_60091 Misfolding
   KLMA 60091 misfolding -> KLMA 60091 subunit  (mitochondrion)

6833. KLMA_60104_ERAD2B
   KLMA_60104_misf -> KLMA_60104_misf_G1  (endoplasmic reticulum)

6834. KLMA_60104_ER no real function3
   KLMA_60104_misf_G1 -> KLMA_60104_misf_G2  (endoplasmic reticulum)

6835. KLMA_60104_ER no real function4
   KLMA_60104_misf_G2 -> KLMA_60104_misf_G3  (endoplasmic reticulum)

6836. KLMA 60104 GPImisfoldII
   KLMA_60104_misf_G3 -> KLMA_60104_misf_G4  (endoplasmic reticulum)

6837. KLMA_60104_Survaliancecplx formation of misfoled protein_Yos9p_Hrd3p_Hrd1p_Usa1p_Der1p
   KLMA_60104_misf_G4 -> KLMA_60104_misf_G5  (endoplasmic reticulum)

6838. KLMA 60104 ERAD sec Dsk2p Rad23p Uba1p complex
   KLMA 60104 misf G6 -> KLMA 60104 misfolding  (cytoplasm)

6839. KLMA_60104_degradation_misfolding_c
   KLMA 60104 misfolding -> KLMA 60104 subunit  (cytoplasm)